One subsystem of AGORA2 Bacteroides xylanisolvens XB1A, a genome-scale metabolic model of Bacteroides xylanisolvens XB1A, version 2.01: 353 reactions and 7 genes (part 2 of 2).

reaction | equation | compartment | EC | gene rule | PMID
M2 Glucuronide beta-glucuronidase | M2 Glucuronide + H2O => D-glucuronate + Gemfibrozil M2 (Benzyl Alcohol Metabolite) + H+ | cytosol | - | 657309.4.805_56.peg | -
M2 Glucuronide beta-glucuronidase  extracellular, periplasmatic | M2 Glucuronide + H2O => D-glucuronate + Gemfibrozil M2 (Benzyl Alcohol Metabolite) + H+ | periplasm | - | - | -
M1 Glucuronide beta-glucuronidase | M1 Glucuronide + H2O => D-glucuronate + Gemfibrozil M1 (4-Ring Hydroxylated Metabolite) + H+ | cytosol | - | 657309.4.805_56.peg | -
M1 Glucuronide beta-glucuronidase  extracellular, periplasmatic | M1 Glucuronide + H2O => D-glucuronate + Gemfibrozil M1 (4-Ring Hydroxylated Metabolite) + H+ | periplasm | - | - | -
glucuronide-thiomethyl-acetaminophen conjugate beta-glucuronidase | glucuronide-thiomethyl-acetaminophen conjugate + H2O => D-glucuronate + thiomethyl-conjugate-acetaminophen | cytosol | - | 657309.4.805_56.peg | -
glucuronide-thiomethyl-acetaminophen conjugate beta-glucuronidase  extracellular, periplasmatic | glucuronide-thiomethyl-acetaminophen conjugate + H2O => D-glucuronate + thiomethyl-conjugate-acetaminophen | periplasm | - | - | -
H+/K+ Gastric/Non-Gastric P-ATPase And ABC ATPase, periplasmatic | ATP [cytosol] + H2O [cytosol] + potassium [periplasm] => ADP [cytosol] + H+ [periplasm] + potassium [cytosol] + phosphate [cytosol] | several | 3.6.3.10, 3.6.3.12 | - | -
Hesperetin 3 7-Diglucuronide beta-glucuronidase | H2O + Hesperetin 3,7-Diglucuronide => D-glucuronate + Hesperetin 7-O-Glucuronide (Aglycone Of Hesperidin) | cytosol | - | 657309.4.805_56.peg | -
Hesperetin 7-O-Glucuronide (Aglycone Of Hesperidin) beta-glucuronidase | H2O + Hesperetin 7-O-Glucuronide (Aglycone Of Hesperidin) => D-glucuronate + Hesperetin | cytosol | - | 657309.4.805_56.peg | -
Hesperetin 3 7-Diglucuronide beta-glucuronidase | H2O + Hesperetin 3,7-Diglucuronide => D-glucuronate + Hesperetin 3-O-Glucuronide (Aglycone Of Hesperidin) | cytosol | - | 657309.4.805_56.peg | -
Hesperetin 3-O-Glucuronide (Aglycone Of Hesperidin) beta-glucuronidase | H2O + Hesperetin 3-O-Glucuronide (Aglycone Of Hesperidin) => D-glucuronate + Hesperetin | cytosol | - | 657309.4.805_56.peg | -
Hesperetin 3 7-Diglucuronide beta-glucuronidase  extracellular, periplasmatic | H2O + Hesperetin 3,7-Diglucuronide => D-glucuronate + Hesperetin 3-O-Glucuronide (Aglycone Of Hesperidin) | periplasm | - | - | -
Hesperetin 3-O-Glucuronide (Aglycone Of Hesperidin) beta-glucuronidase  extracellular, periplasmatic | H2O + Hesperetin 3-O-Glucuronide (Aglycone Of Hesperidin) => D-glucuronate + Hesperetin | periplasm | - | - | -
Hesperetin 3 7-Diglucuronide beta-glucuronidase  extracellular, periplasmatic | H2O + Hesperetin 3,7-Diglucuronide => D-glucuronate + Hesperetin 7-O-Glucuronide (Aglycone Of Hesperidin) | periplasm | - | - | -
Hesperetin 7-O-Glucuronide (Aglycone Of Hesperidin) beta-glucuronidase  extracellular, periplasmatic | H2O + Hesperetin 7-O-Glucuronide (Aglycone Of Hesperidin) => D-glucuronate + Hesperetin | periplasm | - | - | -
Hesperetin 3-O-Glucuronide 7-Sulfate beta-glucuronidase | H2O + Hesperetin 3-O-Glucuronide 7-Sulfate => D-glucuronate + H+ + Hesperetin 7-O-Sulfate | cytosol | - | 657309.4.805_56.peg | -
Hesperetin 3-O-Glucuronide 7-Sulfate beta-glucuronidase  extracellular, periplasmatic | H2O + Hesperetin 3-O-Glucuronide 7-Sulfate => D-glucuronate + H+ + Hesperetin 7-O-Sulfate | periplasm | - | - | -
Hesperetin 7-O-Glucuronide 3-Sulfate beta-glucuronidase | H2O + Hesperetin 7-O-Glucuronide 3-Sulfate => D-glucuronate + H+ + Hesperetin 3-O-Sulfate | cytosol | - | 657309.4.805_56.peg | -
Hesperetin 7-O-Glucuronide 3-Sulfate beta-glucuronidase  extracellular, periplasmatic | H2O + Hesperetin 7-O-Glucuronide 3-Sulfate => D-glucuronate + H+ + Hesperetin 3-O-Sulfate | periplasm | - | - | -
ibuprofen acyl glucuronide beta-glucuronidase | H2O + ibuprofen acyl glucuronide => D-glucuronate + H+ + ibuprofen-S | cytosol | - | 657309.4.805_56.peg | -
ibuprofen acyl glucuronide beta-glucuronidase  extracellular, periplasmatic | H2O + ibuprofen acyl glucuronide => D-glucuronate + H+ + ibuprofen-S | periplasm | - | - | -
Indomethacin Glucuronide beta-glucuronidase | H2O + Indomethacin Glucuronide => D-glucuronate + H+ + Indomethacin | cytosol | - | 657309.4.805_56.peg | -
Indomethacin Glucuronide beta-glucuronidase  extracellular, periplasmatic | H2O + Indomethacin Glucuronide => D-glucuronate + H+ + Indomethacin | periplasm | - | - | -
Indanyl Glucuronide M1 beta-glucuronidase | H2O + Indanyl Glucuronide M1 => D-glucuronate + H+ + Indinavir | cytosol | - | 657309.4.805_56.peg | -
Indanyl Glucuronide M1 beta-glucuronidase  extracellular, periplasmatic | H2O + Indanyl Glucuronide M1 => D-glucuronate + H+ + Indinavir | periplasm | - | - | -
Isosorbide 5-Mononitrate 2-Beta-D-Glucuronide beta-glucuronidase | H2O + Isosorbide 5-Mononitrate 2-Beta-D-Glucuronide => D-glucuronate + Isosorbide 5-Mononitrate | cytosol | - | 657309.4.805_56.peg | -
Isosorbide 5-Mononitrate 2-Beta-D-Glucuronide beta-glucuronidase  extracellular, periplasmatic | H2O + Isosorbide 5-Mononitrate 2-Beta-D-Glucuronide => D-glucuronate + Isosorbide 5-Mononitrate | periplasm | - | - | -
Ketoprofen Glucuronide beta-glucuronidase | H2O + Ketoprofen Glucuronide => D-glucuronate + H+ + Ketoprofen (2-(3-Benzoylphenyl)Propionic Acid) | cytosol | - | 657309.4.805_56.peg | -
Ketoprofen Glucuronide beta-glucuronidase  extracellular, periplasmatic | H2O + Ketoprofen Glucuronide => D-glucuronate + H+ + Ketoprofen (2-(3-Benzoylphenyl)Propionic Acid) | periplasm | - | - | -
Losartan-N1-glucuronide beta-glucuronidase | H2O + Losartan-N1-glucuronide => D-glucuronate + H+ + Losartan | cytosol | - | 657309.4.805_56.peg | -
Losartan-N1-glucuronide beta-glucuronidase  extracellular, periplasmatic | H2O + Losartan-N1-glucuronide => D-glucuronate + H+ + Losartan | periplasm | - | - | -
Losartan-M4 (glucuronide derivative) beta-glucuronidase | H2O + Losartan-M4 (glucuronide derivative) => D-glucuronate + H+ + Losartan-E3174/ losartan-M6 | cytosol | - | 657309.4.805_56.peg | -
Losartan-M4 (glucuronide derivative) beta-glucuronidase  extracellular, periplasmatic | H2O + Losartan-M4 (glucuronide derivative) => D-glucuronate + H+ + Losartan-E3174/ losartan-M6 | periplasm | - | - | -
Losartan-N2-glucuronide / Losartan-M7 beta-glucuronidase | H2O + Losartan-N2-glucuronide / Losartan-M7 => D-glucuronate + H+ + Losartan | cytosol | - | 657309.4.805_56.peg | -
Losartan-N2-glucuronide / Losartan-M7 beta-glucuronidase  extracellular, periplasmatic | H2O + Losartan-N2-glucuronide / Losartan-M7 => D-glucuronate + H+ + Losartan | periplasm | - | - | -
Midazolam-glucuronide beta-glucuronidase | H2O + Midazolam-Glucuronide => D-glucuronate + H+ + Midazolam | cytosol | - | 657309.4.805_56.peg | -
Midazolam-glucuronide beta-glucuronidase  extracellular, periplasmatic | H2O + Midazolam-Glucuronide => D-glucuronate + Midazolam | periplasm | - | - | -
Midazolam Glucuronide beta-glucuronidase | H2O + Midazolam Glucuronide => D-glucuronate + Midazolam | cytosol | - | 657309.4.805_56.peg | -
Midazolam Glucuronide beta-glucuronidase  extracellular, periplasmatic | H2O + Midazolam Glucuronide => D-glucuronate + Midazolam | periplasm | - | - | -
Misonidazole Glucuronide beta-glucuronidase | H2O + Misonidazole Glucuronide => D-glucuronate + Misonidazole | cytosol | - | 657309.4.805_56.peg | -
Misonidazole Glucuronide beta-glucuronidase  extracellular, periplasmatic | H2O + Misonidazole Glucuronide => D-glucuronate + Misonidazole | periplasm | - | - | -
Morphine 3-Glucuronide beta-glucuronidase | H2O + Morphine 3-Glucuronide => D-glucuronate + H+ + Morphine | cytosol | - | 657309.4.805_56.peg | -
Morphine 3-Glucuronide beta-glucuronidase  extracellular, periplasmatic | H2O + Morphine 3-Glucuronide => D-glucuronate + H+ + Morphine | periplasm | - | - | -
Morphine 6-Glucuronide beta-glucuronidase | H2O + Morphine 6-Glucuronide => D-glucuronate + H+ + Morphine | cytosol | - | 657309.4.805_56.peg | -
Morphine 6-Glucuronide beta-glucuronidase  extracellular, periplasmatic | H2O + Morphine 6-Glucuronide => D-glucuronate + H+ + Morphine | periplasm | - | - | -
Metronidazole Beta-D-Glucuronide beta-glucuronidase | H2O + Metronidazole Beta-D-Glucuronide => D-glucuronate + Metronidazole | cytosol | - | 657309.4.805_56.peg | -
Metronidazole Beta-D-Glucuronide beta-glucuronidase  extracellular, periplasmatic | H2O + Metronidazole Beta-D-Glucuronide => D-glucuronate + Metronidazole | periplasm | - | - | -
Nisoldipine (M5) Glucuronide beta-glucuronidase | H2O + Nisoldipine (M5) Glucuronide => D-glucuronate + H+ + Nisoldipine (M5) | cytosol | - | 657309.4.805_56.peg | -
Nisoldipine (M5) Glucuronide beta-glucuronidase  extracellular, periplasmatic | H2O + Nisoldipine (M5) Glucuronide => D-glucuronate + H+ + Nisoldipine (M5) | periplasm | - | - | -
Norverapamil Glucuronide beta-glucuronidase | H2O + H+ + Norverapamil Glucuronide => D-glucuronate + Norverapamil | cytosol | - | 657309.4.805_56.peg | -
beta-glucuronidase reaction product export Norverapamil, periplasmatic | Norverapamil [cytosol] => Norverapamil [periplasm] | several | - | - | -
Norverapamil Glucuronide beta-glucuronidase  extracellular, periplasmatic | H2O + H+ + Norverapamil Glucuronide => D-glucuronate + Norverapamil | periplasm | - | - | -
Nitrazepam Microbiota nitroreduction | 3 H+ + 3 NADPH + Nitrazepam, Benzalin, Neozepam <=> 7-Amino Nitrozepam + 2 H2O + 3 NADP+ | cytosol | - | 657309.4.3086.peg or 657309.4.3215.peg or 657309.4.4311.peg | -
N-Hydroxylated Phenacetin Glucuronide beta-glucuronidase | N-Hydroxylated Phenacetin Glucuronide + H2O => N-Hydroxylated Phenacetin + D-glucuronate | cytosol | - | 657309.4.805_56.peg | -
N-Hydroxylated Phenacetin Glucuronide beta-glucuronidase  extracellular, periplasmatic | N-Hydroxylated Phenacetin Glucuronide + H2O => N-Hydroxylated Phenacetin + D-glucuronate | periplasm | - | - | -
O-Desmethylepigalantamine Glucuronide beta-glucuronidase | H2O + O-Desmethylepigalantamine Glucuronide => D-glucuronate + O-Desmethylepigalantamine | cytosol | - | 657309.4.805_56.peg | -
O-Desmethylepigalantamine Glucuronide beta-glucuronidase  extracellular, periplasmatic | H2O + O-Desmethylepigalantamine Glucuronide => D-glucuronate + O-Desmethylepigalantamine | periplasm | - | - | -
O-Desmethylgalantamine Glucuronide beta-glucuronidase | H2O + O-Desmethylgalantamine Glucuronide => D-glucuronate + O-Desmethylgalantamine | cytosol | - | 657309.4.805_56.peg | -
O-Desmethylgalantamine Glucuronide beta-glucuronidase  extracellular, periplasmatic | H2O + O-Desmethylgalantamine Glucuronide => D-glucuronate + O-Desmethylgalantamine | periplasm | - | - | -
Etravarine Monohydroxylated Glucuronide (M7) beta-glucuronidase | H2O + Etravarine Monohydroxylated Glucuronide (M7) => D-glucuronate + H+ + Etravarine Monohydroxylated (M1, M2, M3) | cytosol | - | 657309.4.805_56.peg | -
Etravarine Monohydroxylated Glucuronide (M7) beta-glucuronidase  extracellular, periplasmatic | H2O + Etravarine Monohydroxylated Glucuronide (M7) => D-glucuronate + H+ + Etravarine Monohydroxylated (M1, M2, M3) | periplasm | - | - | -
Phenobarbital O-Glucuronide beta-glucuronidase | H2O + Phenobarbital O-Glucuronide => D-glucuronate + P-Hydroxyphenobarbital | cytosol | - | 657309.4.805_56.peg | -
Phenobarbital O-Glucuronide beta-glucuronidase  extracellular, periplasmatic | H2O + Phenobarbital O-Glucuronide => D-glucuronate + P-Hydroxyphenobarbital | periplasm | - | - | -
3-(3-Hydroxyphenyl)Propionate Glucuronide beta-glucuronidase | H2O + 3-(3-Hydroxyphenyl)Propionate Glucuronide => D-glucuronate + p-hydroxyphenylpropionic acid | cytosol | - | 657309.4.805_56.peg | -
3-(3-hydroxyphenyl)propionate glucuronide beta-glucuronidase  extracellular, periplasmatic | H2O + 3-(3-Hydroxyphenyl)Propionate Glucuronide => D-glucuronate + p-hydroxyphenylpropionic acid | periplasm | - | - | -
Phenacetin Glucuronide beta-glucuronidase | H2O + Phenacetin Glucuronide => N-Hydroxylated Phenacetin + D-glucuronate | cytosol | - | 657309.4.805_56.peg | -
Phenacetin Glucuronide beta-glucuronidase  extracellular, periplasmatic | H2O + Phenacetin Glucuronide => N-Hydroxylated Phenacetin + D-glucuronate | periplasm | - | - | -
Probenecid Acyl Beta-D-Glucuronide beta-glucuronidase | H2O + Probenecid Acyl Beta-D-Glucuronide => D-glucuronate + H+ + Probenecid | cytosol | - | 657309.4.805_56.peg | -
Probenecid Acyl Beta-D-Glucuronide beta-glucuronidase  extracellular, periplasmatic | H2O + Probenecid Acyl Beta-D-Glucuronide => D-glucuronate + H+ + Probenecid | periplasm | - | - | -
Prontosil Glucuronide beta-glucuronidase | H2O + Prontosil Glucuronide => D-glucuronate + Prontosil | cytosol | - | 657309.4.805_56.peg | -
Prontosil Glucuronide beta-glucuronidase  extracellular, periplasmatic | H2O + Prontosil Glucuronide => D-glucuronate + Prontosil | periplasm | - | - | -
Propranolol Glucuronide beta-glucuronidase | H2O + Propranolol Glucuronide => D-glucuronate + Propranolol | cytosol | - | 657309.4.805_56.peg | -
Propranolol Glucuronide beta-glucuronidase  extracellular, periplasmatic | H2O + Propranolol Glucuronide => D-glucuronate + Propranolol | periplasm | - | - | -
Paroxetine Mii Glucuronide beta-glucuronidase | H2O + Paroxetine Mii Glucuronide => D-glucuronate + H+ + Paroxetine Mii | cytosol | - | 657309.4.805_56.peg | -
Paroxetine Mii Glucuronide beta-glucuronidase  extracellular, periplasmatic | H2O + Paroxetine Mii Glucuronide => D-glucuronate + H+ + Paroxetine Mii | periplasm | - | - | -
Paroxetine Mi Glucuronide beta-glucuronidase | H2O + Paroxetine Mi Glucuronide => D-glucuronate + H+ + Paroxetine Mi | cytosol | - | 657309.4.805_56.peg | -
Paroxetine Mi Glucuronide beta-glucuronidase  extracellular, periplasmatic | H2O + Paroxetine Mi Glucuronide => D-glucuronate + H+ + Paroxetine Mi | periplasm | - | - | -
pitavastatin-glucuronide beta-glucuronidase | 2 H2O + pitavastatin-glucuronide => 2 D-glucuronate + 2 H+ + pitavastatin | cytosol | - | 657309.4.805_56.peg | -
pitavastatin-glucuronide beta-glucuronidase  extracellular, periplasmatic | 2 H2O + pitavastatin-glucuronide => 2 D-glucuronate + 2 H+ + pitavastatin | periplasm | - | - | -
pravastatin glucuronide beta-glucuronidase | H2O + pravastatin glucuronide => D-glucuronate + pravastatin | cytosol | - | 657309.4.805_56.peg | -
pravastatin glucuronide beta-glucuronidase  extracellular, periplasmatic | H2O + pravastatin glucuronide => D-glucuronate + pravastatin | periplasm | - | - | -
Pyrimidine-Nucleoside Phosphorylase (Brivudine) | 2 Brivudine + O2 + 2 phosphate => 2 (E)-5-(2-Bromovinyl)Uracil + 2 alpha-D-Ribose 1-phosphate | cytosol | - | 657309.4.2610_17.peg | -
Pyrimidine-Nucleoside Phosphorylase (Sorivudine) | phosphate + Sorivudine => (E)-5-(2-Bromovinyl)Uracil + alpha-D-Ribose 1-phosphate | cytosol | - | 657309.4.2610_17.peg | -
Lactam N-Glucuronide Of R406 beta-glucuronidase | H2O + Lactam N-Glucuronide Of R406 => D-glucuronate + H+ + R406 | cytosol | - | 657309.4.805_56.peg | -
Lactam N-Glucuronide Of R406 beta-glucuronidase  extracellular, periplasmatic | H2O + Lactam N-Glucuronide Of R406 => D-glucuronate + H+ + R406 | periplasm | - | - | -
Glucuronide R529 beta-glucuronidase | H2O + Glucuronide R529 => D-glucuronate + H+ + R529 | cytosol | - | 657309.4.805_56.peg | -
Glucuronide R529 beta-glucuronidase  extracellular, periplasmatic | H2O + Glucuronide R529 => D-glucuronate + H+ + R529 | periplasm | - | - | -
Regorafenib-glucuronide beta-glucuronidase | H2O + regorafenib-N-ß-glucuronide => D-glucuronate + H+ + Regorafenib | cytosol | - | 657309.4.805_56.peg | -
Regorafenib-glucuronide beta-glucuronidase  extracellular, periplasmatic | H2O + regorafenib-N-ß-glucuronide => D-glucuronate + H+ + Regorafenib | periplasm | - | - | -
Repaglinide Acyl-Beta-D-Glucuronide beta-glucuronidase | H2O + Repaglinide Acyl-Beta-D-Glucuronide => D-glucuronate + H+ + Repaglinide | cytosol | - | 657309.4.805_56.peg | -
Repaglinide Acyl-Beta-D-Glucuronide beta-glucuronidase  extracellular, periplasmatic | H2O + Repaglinide Acyl-Beta-D-Glucuronide => D-glucuronate + H+ + Repaglinide | periplasm | - | - | -
SKF 104557 Carbamyl Glucuronide beta-glucuronidase | H2O + SKF 104557 Carbamyl Glucuronide => CO2 + D-glucuronate + H+ + SKF 104557 (N-Despropyl Ropinirole) | cytosol | - | 657309.4.805_56.peg | -
SKF 104557 Carbamyl Glucuronide beta-glucuronidase  extracellular, periplasmatic | H2O + SKF 104557 Carbamyl Glucuronide => CO2 + D-glucuronate + H+ + SKF 104557 (N-Despropyl Ropinirole) | periplasm | - | - | -
SKF 96990 Glucuronide beta-glucuronidase | H2O + SKF 96990 Glucuronide => D-glucuronate + SKF 96990 | cytosol | - | 657309.4.805_56.peg | -
SKF 96990 Glucuronide beta-glucuronidase  extracellular, periplasmatic | H2O + SKF 96990 Glucuronide => D-glucuronate + SKF 96990 | periplasm | - | - | -
SKF 89124 Glucuronide beta-glucuronidase | H2O + SKF 89124 Glucuronide => D-glucuronate + Hydroxy Ropinirole | cytosol | - | 657309.4.805_56.peg | -
SKF 89124 Glucuronide beta-glucuronidase  extracellular, periplasmatic | H2O + SKF 89124 Glucuronide => D-glucuronate + Hydroxy Ropinirole | periplasm | - | - | -
rosuvastatin-glucuronide beta-glucuronidase | 2 H2O + rosuvastatin-glucuronide => 2 D-glucuronate + 2 H+ + rosuvastatin | cytosol | - | 657309.4.805_56.peg | -
rosuvastatin-glucuronide beta-glucuronidase  extracellular, periplasmatic | 2 H2O + rosuvastatin-glucuronide => 2 D-glucuronate + 2 H+ + rosuvastatin | periplasm | - | - | -
R-6-Hydroxywarfarin Glucuronate beta-glucuronidase | R-6-Hydroxywarfarin Glucuronate + H2O => R-6-Hydroxywarfarin + D-glucuronate + 2 H+ | cytosol | - | 657309.4.805_56.peg | -
R-6-Hydroxywarfarin Glucuronate beta-glucuronidase  extracellular, periplasmatic | R-6-Hydroxywarfarin Glucuronate + H2O => R-6-Hydroxywarfarin + D-glucuronate + 2 H+ | periplasm | - | - | -
R-7-Hydroxy Warfarin Glucuronate beta-glucuronidase | R-7-Hydroxy Warfarin Glucuronate + H2O => R-7-Hydroxywarfarin + D-glucuronate + 2 H+ | cytosol | - | 657309.4.805_56.peg | -
R-7-Hydroxy Warfarin Glucuronate beta-glucuronidase  extracellular, periplasmatic | R-7-Hydroxy Warfarin Glucuronate + H2O => R-7-Hydroxywarfarin + D-glucuronate + 2 H+ | periplasm | - | - | -
R-8-Hydroxywarfarin Glucuronate beta-glucuronidase | R-8-Hydroxywarfarin Glucuronate + H2O => R-8-Hydroxywarfarin + D-glucuronate + 2 H+ | cytosol | - | 657309.4.805_56.peg | -
R-8-Hydroxywarfarin Glucuronate beta-glucuronidase  extracellular, periplasmatic | R-8-Hydroxywarfarin Glucuronate + H2O => R-8-Hydroxywarfarin + D-glucuronate + 2 H+ | periplasm | - | - | -
SCH 488128 beta-glucuronidase | H2O + SCH 488128 => Ezetimibe + D-glucuronate | cytosol | - | 657309.4.805_56.peg | -
SCH 488128 beta-glucuronidase  extracellular, periplasmatic | H2O + SCH 488128 => Ezetimibe + D-glucuronate | periplasm | - | - | -
SCH 57871 Glucuronide beta-glucuronidase | H2O + SCH 57871 Glucuronide => D-glucuronate + SCH 57871 | cytosol | - | 657309.4.805_56.peg | -
SCH 57871 Glucuronide beta-glucuronidase  extracellular, periplasmatic | H2O + SCH 57871 Glucuronide => D-glucuronate + SCH 57871 | periplasm | - | - | -
Nw 1689 Acyl Glucuronide beta-glucuronidase | H2O + Nw 1689 Acyl Glucuronide => D-glucuronate + H+ + Nw 1689 (N-Dealkylated Safinamide) | cytosol | - | 657309.4.805_56.peg | -
Nw 1689 Acyl Glucuronide beta-glucuronidase  extracellular, periplasmatic | H2O + Nw 1689 Acyl Glucuronide => D-glucuronate + H+ + Nw 1689 (N-Dealkylated Safinamide) | periplasm | - | - | -
Sulfathiazole Glucuronide beta-glucuronidase | H2O + Sulfathiazole Glucuronide => D-glucuronate + Sulfathiazole | cytosol | - | 657309.4.805_56.peg | -
Sulfathiazole Glucuronide beta-glucuronidase  extracellular, periplasmatic | H2O + Sulfathiazole Glucuronide => D-glucuronate + Sulfathiazole | periplasm | - | - | -
simvastatin-acyl-glucuronide beta-glucuronidase | H2O + simvastatin-acyl-glucuronide => D-glucuronate + H+ + simvastatin dihydroxy acid form | cytosol | - | 657309.4.805_56.peg | -
simvastatin-acyl-glucuronide beta-glucuronidase  extracellular, periplasmatic | H2O + simvastatin-acyl-glucuronide => D-glucuronate + H+ + simvastatin dihydroxy acid form | periplasm | - | - | -
2-Sulfamoylacetylphenol Glucuronide beta-glucuronidase | H2O + 2-Sulfamoylacetylphenol Glucuronide => D-glucuronate + H+ + 2-Sulfamoylacetylphenol | cytosol | - | 657309.4.805_56.peg | -
2-Sulfamoylacetylphenol Glucuronide beta-glucuronidase  extracellular, periplasmatic | H2O + 2-Sulfamoylacetylphenol Glucuronide => D-glucuronate + H+ + 2-Sulfamoylacetylphenol | periplasm | - | - | -
SN38 glucuronide beta-glucuronidase | H2O + SN38 glucuronide => D-glucuronate + H+ + SN-38 | cytosol | - | 657309.4.805_56.peg | -
SN38 glucuronide beta-glucuronidase  extracellular, periplasmatic | H2O + SN38 glucuronide => D-glucuronate + H+ + SN-38 | periplasm | - | - | -
Sulfinpyrazone Glucuronide beta-glucuronidase | H2O + Sulfinpyrazone Glucuronide => D-glucuronate + Sulfinpyrazone | cytosol | - | 657309.4.805_56.peg | -
Sulfinpyrazone Glucuronide beta-glucuronidase  extracellular, periplasmatic | H2O + Sulfinpyrazone Glucuronide => D-glucuronate + Sulfinpyrazone | periplasm | - | - | -
Sulfinpyrazone Sulfone Glucuronide beta-glucuronidase | H2O + Sulfinpyrazone Sulfone Glucuronide => D-glucuronate + Sulfinpyrazone Sulfone | cytosol | - | 657309.4.805_56.peg | -
Sulfinpyrazone Sulfone Glucuronide beta-glucuronidase  extracellular, periplasmatic | H2O + Sulfinpyrazone Sulfone Glucuronide => D-glucuronate + Sulfinpyrazone Sulfone | periplasm | - | - | -
Sitagliptin M3 (Ether Glucuronide Conjugate Of A Hydroxylated Derivative) beta-glucuronidase | H2O + Sitagliptin M3 (Ether Glucuronide Conjugate Of A Hydroxylated Derivative) => D-glucuronate + Sitagliptin | cytosol | - | 657309.4.805_56.peg | -
Sitagliptin M3 (Ether Glucuronide Conjugate Of A Hydroxylated Derivative) beta-glucuronidase  extracellular, periplasmatic | H2O + Sitagliptin M3 (Ether Glucuronide Conjugate Of A Hydroxylated Derivative) => D-glucuronate + Sitagliptin | periplasm | - | - | -
Sitagliptin M4 (N-Carbomyl Glucuronide Conjugate) beta-glucuronidase | H2O + H+ + Sitagliptin M4 (N-Carbomyl Glucuronide Conjugate) => CO2 + D-glucuronate + Sitagliptin | cytosol | - | 657309.4.805_56.peg | -
Sitagliptin M4 (N-Carbomyl Glucuronide Conjugate) beta-glucuronidase  extracellular, periplasmatic | H2O + H+ + Sitagliptin M4 (N-Carbomyl Glucuronide Conjugate) => CO2 + D-glucuronate + Sitagliptin | periplasm | - | - | -
S-4-Hydroxywarfarin Glucuronate beta-glucuronidase | S-4-Hydroxywarfarin Glucuronate + H2O => S-4-Hydroxywarfarin + D-glucuronate + 2 H+ | cytosol | - | 657309.4.805_56.peg | -
S-4-Hydroxywarfarin Glucuronate beta-glucuronidase  extracellular, periplasmatic | S-4-Hydroxywarfarin Glucuronate + H2O => S-4-Hydroxywarfarin + D-glucuronate + 2 H+ | periplasm | - | - | -
S-6-Hydroxywarfarin Glucuronate beta-glucuronidase | S-6-Hydroxywarfarin Glucuronate + H2O => S-6-Hydroxywarfarin + D-glucuronate + 2 H+ | cytosol | - | 657309.4.805_56.peg | -
S-6-Hydroxywarfarin Glucuronate beta-glucuronidase  extracellular, periplasmatic | S-6-Hydroxywarfarin Glucuronate + H2O => S-6-Hydroxywarfarin + D-glucuronate + 2 H+ | periplasm | - | - | -
N-(2-Methyl-3-Chlorophenyl)-Anthranilic Acid beta-glucuronidase | H2O + N-(2-Methyl-3-Chlorophenyl)-Anthranilic Acid => D-glucuronate + H+ + Tolfenamic Acid | cytosol | - | 657309.4.805_56.peg | -
N-(2-Methyl-3-Chlorophenyl)-Anthranilic Acid beta-glucuronidase  extracellular, periplasmatic | H2O + N-(2-Methyl-3-Chlorophenyl)-Anthranilic Acid => D-glucuronate + H+ + Tolfenamic Acid | periplasm | - | - | -
Troglitazone Glucuronide beta-glucuronidase | H2O + Troglitazone Glucuronide => D-glucuronate + Troglitazone | cytosol | - | 657309.4.805_56.peg | -
Troglitazone Glucuronide beta-glucuronidase  extracellular, periplasmatic | H2O + Troglitazone Glucuronide => D-glucuronate + Troglitazone | periplasm | - | - | -
N-(2-Hydroxymethyl-3-Chlorophenyl)-Anthranilic Acid beta-glucuronidase | H2O + N-(2-Hydroxymethyl-3-Chlorophenyl)-Anthranilic Acid => D-glucuronate + H+ + Tolfenamic Acid 2 | cytosol | - | 657309.4.805_56.peg | -
N-(2-Hydroxymethyl-3-Chlorophenyl)-Anthranilic Acid beta-glucuronidase  extracellular, periplasmatic | H2O + N-(2-Hydroxymethyl-3-Chlorophenyl)-Anthranilic Acid => D-glucuronate + H+ + Tolfenamic Acid 2 | periplasm | - | - | -
N-(2-Hydroxymethyl-3-Chloro-4-Hydroxyphenyl)-Anthranilic Acid beta-glucuronidase | H2O + N-(2-Hydroxymethyl-3-Chloro-4-Hydroxyphenyl)-Anthranilic Acid => D-glucuronate + H+ + Tolfenamic Acid 2A | cytosol | - | 657309.4.805_56.peg | -
N-(2-Hydroxymethyl-3-Chloro-4-Hydroxyphenyl)-Anthranilic Acid beta-glucuronidase  extracellular, periplasmatic | H2O + N-(2-Hydroxymethyl-3-Chloro-4-Hydroxyphenyl)-Anthranilic Acid => D-glucuronate + H+ + Tolfenamic Acid 2A | periplasm | - | - | -
N-(2-Formyl-3-Chlorophenyl) Anthranilic Acid beta-glucuronidase | H2O + N-(2-Formyl-3-Chlorophenyl) Anthranilic Acid => D-glucuronate + H+ + Tolfenamic Acid 3 | cytosol | - | 657309.4.805_56.peg | -
N-(2-Formyl-3-Chlorophenyl) Anthranilic Acid beta-glucuronidase  extracellular, periplasmatic | H2O + N-(2-Formyl-3-Chlorophenyl) Anthranilic Acid => D-glucuronate + H+ + Tolfenamic Acid 3 | periplasm | - | - | -
Tolfenamic Acid M4A beta-glucuronidase | H2O + Tolfenamic Acid M4A => D-glucuronate + H+ + Tolfenamic Acid 1A | cytosol | - | 657309.4.805_56.peg | -
Tolfenamic Acid M4A beta-glucuronidase  extracellular, periplasmatic | H2O + Tolfenamic Acid M4A => D-glucuronate + H+ + Tolfenamic Acid 1A | periplasm | - | - | -
N-(2-Methyl-3- Chloro-4-Hydroxyphenyl)-Anthranilic Acid beta-glucuronidase | H2O + N-(2-Methyl-3- Chloro-4-Hydroxyphenyl)-Anthranilic Acid => D-glucuronate + H+ + Tolfenamic Acid 1A | cytosol | - | 657309.4.805_56.peg | -
N-(2-Methyl-3- Chloro-4-Hydroxyphenyl)-Anthranilic Acid beta-glucuronidase  extracellular, periplasmatic | H2O + N-(2-Methyl-3- Chloro-4-Hydroxyphenyl)-Anthranilic Acid => D-glucuronate + H+ + Tolfenamic Acid 1A | periplasm | - | - | -
Tolfenamic Acid M5A beta-glucuronidase | H2O + Tolfenamic Acid M5A => D-glucuronate + Tolfenamic Acid 1B | cytosol | - | 657309.4.805_56.peg | -
Tolfenamic Acid M5A beta-glucuronidase  extracellular, periplasmatic | H2O + Tolfenamic Acid M5A => D-glucuronate + Tolfenamic Acid 1B | periplasm | - | - | -
Tolfenamic Acid M5B beta-glucuronidase | H2O + Tolfenamic Acid M5B => D-glucuronate + N-(2-Methyl-3-Chloro-5-Hydroxyphenyl)-Anthranilic Acid | cytosol | - | 657309.4.805_56.peg | -
N-(2-Methyl-3-Chloro-5-Hydroxyphenyl)-Anthranilic Acid beta-glucuronidase | H2O + N-(2-Methyl-3-Chloro-5-Hydroxyphenyl)-Anthranilic Acid => D-glucuronate + H+ + Tolfenamic Acid 1B | cytosol | - | 657309.4.805_56.peg | -
Tolfenamic Acid M5B beta-glucuronidase  extracellular, periplasmatic | H2O + Tolfenamic Acid M5B => D-glucuronate + N-(2-Methyl-3-Chloro-5-Hydroxyphenyl)-Anthranilic Acid | periplasm | - | - | -
N-(2-Methyl-3-Chloro-5-Hydroxyphenyl)-Anthranilic Acid beta-glucuronidase  extracellular, periplasmatic | H2O + N-(2-Methyl-3-Chloro-5-Hydroxyphenyl)-Anthranilic Acid => D-glucuronate + H+ + Tolfenamic Acid 1B | periplasm | - | - | -
N-(2-Carboxy-3-Chlorophenyl)-Anthranilic Acid beta-glucuronidase | H2O + N-(2-Carboxy-3-Chlorophenyl)-Anthranilic Acid => D-glucuronate + H+ + Tolfenamic Acid 4 | cytosol | - | 657309.4.805_56.peg | -
N-(2-Carboxy-3-Chlorophenyl)-Anthranilic Acid beta-glucuronidase  extracellular, periplasmatic | H2O + N-(2-Carboxy-3-Chlorophenyl)-Anthranilic Acid => D-glucuronate + H+ + Tolfenamic Acid 4 | periplasm | - | - | -
N-(2-Methyl-3-Chloro-4-Metoxyphenyl)-Anthranilic Acid beta-glucuronidase | H2O + N-(2-Methyl-3-Chloro-4-Metoxyphenyl)-Anthranilic Acid => D-glucuronate + H+ + Tolfenamic Acid 1X | cytosol | - | 657309.4.805_56.peg | -
N-(2-Methyl-3-Chloro-4-Metoxyphenyl)-Anthranilic Acid beta-glucuronidase  extracellular, periplasmatic | H2O + N-(2-Methyl-3-Chloro-4-Metoxyphenyl)-Anthranilic Acid => D-glucuronate + H+ + Tolfenamic Acid 1X | periplasm | - | - | -
Telmisartan Glucuronide beta-glucuronidase | H2O + Telmisartan Glucuronide => D-glucuronate + H+ + Telmisartan | cytosol | - | 657309.4.805_56.peg | -
Telmisartan Glucuronide beta-glucuronidase  extracellular, periplasmatic | H2O + Telmisartan Glucuronide => D-glucuronate + H+ + Telmisartan | periplasm | - | - | -
Tolcapone N-Acetyl Amino Glucuronide beta-glucuronidase | H2O + Tolcapone N-Acetyl Amino Glucuronide => D-glucuronate + Tolcapone N-Acetyl Amino Metabolite | cytosol | - | 657309.4.805_56.peg | -
Tolcapone N-Acetyl Amino Glucuronide beta-glucuronidase  extracellular, periplasmatic | H2O + Tolcapone N-Acetyl Amino Glucuronide => D-glucuronate + Tolcapone N-Acetyl Amino Metabolite | periplasm | - | - | -
Tolcapone Amine Glucuronide beta-glucuronidase | H2O + Tolcapone Amine Glucuronide => D-glucuronate + Tolcapone Amine Derivative | cytosol | - | 657309.4.805_56.peg | -
Tolcapone Amine Glucuronide beta-glucuronidase  extracellular, periplasmatic | H2O + Tolcapone Amine Glucuronide => D-glucuronate + Tolcapone Amine Derivative | periplasm | - | - | -
Tolcapone 3-Beta-D-Glucuronide beta-glucuronidase | H2O + Tolcapone 3-Beta-D-Glucuronide => D-glucuronate + Tolcapone | cytosol | - | 657309.4.805_56.peg | -
Tolcapone 3-Beta-D-Glucuronide beta-glucuronidase  extracellular, periplasmatic | H2O + Tolcapone 3-Beta-D-Glucuronide => D-glucuronate + Tolcapone | periplasm | - | - | -
Tempol 1-O-Glucuronide And 4-O-Glucoside beta-glucuronidase | H2O + Tempol 1-O-Glucuronide And 4-O-Glucoside => D-glucuronate + H+ + Tempol 4-O-Glucoside | cytosol | - | 657309.4.805_56.peg | -
Tempol 1-O-Glucuronide And 4-O-Glucoside beta-glucuronidase  extracellular, periplasmatic | H2O + Tempol 1-O-Glucuronide And 4-O-Glucoside => D-glucuronate + H+ + Tempol 4-O-Glucoside | periplasm | - | - | -
Tempol 4-O-Glucuronide beta-glucuronidase | H2O + Tempol 4-O-Glucuronide => D-glucuronate + H+ + Tempol Hydroxylamine | cytosol | - | 657309.4.805_56.peg | -
Tempol 4-O-Glucuronide beta-glucuronidase  extracellular, periplasmatic | H2O + Tempol 4-O-Glucuronide => D-glucuronate + H+ + Tempol Hydroxylamine | periplasm | - | - | -
thiomethyl-sulphoxide-acetaminophen-glucuronide beta-glucuronidase | H2O + thiomethyl-sulphoxide-acetaminophen-glucuronide => D-glucuronate + thiomethyl-sulphoxide-conjugate-acetaminophen | cytosol | - | 657309.4.805_56.peg | -
thiomethyl-sulphoxide-acetaminophen-glucuronide beta-glucuronidase  extracellular, periplasmatic | H2O + thiomethyl-sulphoxide-acetaminophen-glucuronide => D-glucuronate + thiomethyl-sulphoxide-conjugate-acetaminophen | periplasm | - | - | -
Xylan degradation, assumed extracellular, periplasmatic | 527 H2O + Oat spelt xylan => 528 aldehydo-D-xylose | periplasm | - | - | -
Eltrombopag M3 (Glucuronide Conjugate) beta-glucuronidase | 2 S-Adenosyl-L-homocysteine + Eltrombopag M3 (Glucuronide Conjugate) + 4 H+ + 2 NADH => 2 S-Adenosyl-L-methionine + D-glucuronate + 2 NAD+ + Sb-611855 (Intermediate Of M3) | cytosol | - | 657309.4.805_56.peg | -
glucuronide-conjugate of 3-methoxy-acetaminophen beta-glucuronidase | S-Adenosyl-L-methionine + glucuronide-conjugate of 3-methoxy-acetaminophen + H2O => 3-methoxy-acetaminophen + S-Adenosyl-L-homocysteine + D-glucuronate + H+ | cytosol | - | 657309.4.805_56.peg | -
Eltrombopag M3 (Glucuronide Conjugate) beta-glucuronidase  extracellular, periplasmatic | 2 S-Adenosyl-L-homocysteine [cytosol] + Eltrombopag M3 (Glucuronide Conjugate) [periplasm] + 4 H+ [cytosol] + 2 NADH [cytosol] => 2 S-Adenosyl-L-methionine [cytosol] + D-glucuronate [periplasm] + 2 NAD+ [cytosol] + Sb-611855 (Intermediate Of M3) [periplasm] | several | - | - | -
glucuronide-conjugate of 3-methoxy-acetaminophen beta-glucuronidase  extracellular, periplasmatic | S-Adenosyl-L-methionine [cytosol] + glucuronide-conjugate of 3-methoxy-acetaminophen [periplasm] + H2O [periplasm] => 3-methoxy-acetaminophen [periplasm] + S-Adenosyl-L-homocysteine [cytosol] + D-glucuronate [periplasm] + H+ [periplasm] | several | - | - | -

Subsystem: Drug metabolism